One subsystem of iEco1344_EDL933 (laurashub/BMI206IndividualProject), a genome-scale metabolic model of an organism or community that the file does not name: 25 reactions and 22 genes.

- 5-amino-1-(5-phospho-D-ribosyl)imidazole-4-carboxylate <=> 5-phosphoribosyl-5-carboxyaminoimidazole in the cytosol. phosphoribosylaminoimidazole carboxylase (mutase rxn), encoded by Z0678.
- L-Aspartate + Carbamoyl phosphate => N-Carbamoyl-L-aspartate + H+ + Phosphate in the cytosol. aspartate carbamoyltransferase (EC 2.1.3.2), encoded by Z5855 and Z5856.
- (S)-Dihydroorotate + H2O <=> N-Carbamoyl-L-aspartate + H+ in the cytosol. dihydroorotase (EC 3.5.2.3), encoded by Z1699.
- ATP + L-Glutamine + H2O + UTP => ADP + CTP + L-Glutamate + 2 H+ + Phosphate in the cytosol. CTP synthase (glutamine) (EC 6.3.4.2), encoded by Z4095.
- GDP-4-dehydro-6-deoxy-D-mannose + L-Glutamate + H2O => 2-Oxoglutarate + GDP-D-perosamine in the cytosol. perosamine synthetase, encoded by Z3200.
- (S)-Dihydroorotate + Ubiquinone-8 => Orotate + Ubiquinol-8 in the cytosol. dihydoorotic acid dehydrogenase (quinone8) (EC 1.3.3.1), encoded by Z1294.
- Orotidine 5'-phosphate + Diphosphate <=> Orotate + 5-Phospho-alpha-D-ribose 1-diphosphate in the cytosol. orotate phosphoribosyltransferase (EC 2.4.2.10), encoded by Z5066.
- L-Glutamine + H2O + 5-Phospho-alpha-D-ribose 1-diphosphate => L-Glutamate + Diphosphate + 5-Phospho-beta-D-ribosylamine in the cytosol. glutamine phosphoribosyldiphosphate amidotransferase (EC 2.4.2.14), encoded by Z3574.
- ATP + Glycine + 5-Phospho-beta-D-ribosylamine <=> ADP + N1-(5-Phospho-D-ribosyl)glycinamide + H+ + Phosphate in the cytosol. phosphoribosylglycinamide synthase (EC 6.3.4.13), encoded by Z5582.
- 10-Formyltetrahydrofolate + N1-(5-Phospho-D-ribosyl)glycinamide <=> N2-Formyl-N1-(5-phospho-D-ribosyl)glycinamide + H+ + 5,6,7,8-Tetrahydrofolate in the cytosol. phosphoribosylglycinamide formyltransferase (EC 2.1.2.2), encoded by Z3763.
- ATP + N2-Formyl-N1-(5-phospho-D-ribosyl)glycinamide + L-Glutamine + H2O => ADP + 2-(Formamido)-N1-(5-phospho-D-ribosyl)acetamidine + L-Glutamate + H+ + Phosphate in the cytosol. phosphoribosylformylglycinamidine synthase (EC 6.3.5.3), encoded by Z3835.
- ATP + 2-(Formamido)-N1-(5-phospho-D-ribosyl)acetamidine => ADP + 5-amino-1-(5-phospho-D-ribosyl)imidazole + 2 H+ + Phosphate in the cytosol. phosphoribosylaminoimidazole synthase (EC 6.3.3.1), encoded by Z3762.
- 5-amino-1-(5-phospho-D-ribosyl)imidazole + ATP + Bicarbonate => 5-phosphoribosyl-5-carboxyaminoimidazole + ADP + H+ + Phosphate in the cytosol. phosphoribosylaminoimidazole carboxylase, encoded by Z0677.
- 10-Formyltetrahydrofolate + 5-Amino-1-(5-Phospho-D-ribosyl)imidazole-4-carboxamide <=> 5-Formamido-1-(5-phospho-D-ribosyl)imidazole-4-carboxamide + 5,6,7,8-Tetrahydrofolate in the cytosol. phosphoribosylaminoimidazolecarboxamide formyltransferase (EC 2.1.2.3), encoded by Z5583.
- H2O + IMP <=> 5-Formamido-1-(5-phospho-D-ribosyl)imidazole-4-carboxamide in the cytosol. IMP cyclohydrolase (EC 3.5.4.10), encoded by Z5583.
- ATP + Formate + N1-(5-Phospho-D-ribosyl)glycinamide => ADP + N2-Formyl-N1-(5-phospho-D-ribosyl)glycinamide + H+ + Phosphate in the cytosol. GAR transformylase-T, encoded by Z2901.
- (S)-Dihydroorotate + Menaquinone 8 => Menaquinol 8 + Orotate in the cytosol. dihydroorotic acid (menaquinone-8) (EC 1.3.3.1), encoded by Z1294.
- H+ + Orotidine 5'-phosphate => CO2 + UMP in the cytosol. orotidine-5'-phosphate decarboxylase (EC 4.1.1.23), encoded by Z2525.
- 5-amino-1-(5-phospho-D-ribosyl)imidazole-4-carboxylate + L-Aspartate + ATP => (S)-2-[5-Amino-1-(5-phospho-D-ribosyl)imidazole-4-carboxamido]succinate + ADP + H+ + Phosphate in the cytosol. phosphoribosylaminoimidazolesuccinocarboxamide synthase (EC 6.3.2.6), no gene assigned.
- (S)-2-[5-Amino-1-(5-phospho-D-ribosyl)imidazole-4-carboxamido]succinate <=> 5-Amino-1-(5-Phospho-D-ribosyl)imidazole-4-carboxamide + Fumarate in the cytosol. adenylosuccinate lyase (EC 4.3.2.2), encoded by Z1860.
- N6-(1,2-Dicarboxyethyl)-AMP <=> AMP + Fumarate in the cytosol. adenylsuccinate lyase (EC 4.3.2.2), encoded by Z1860.
- L-Aspartate + GTP + IMP => N6-(1,2-Dicarboxyethyl)-AMP + GDP + 2 H+ + Phosphate in the cytosol. adenylosuccinate synthase (EC 6.3.4.4), encoded by Z5784.
- GMP + 2 H+ + NADPH => IMP + NADP+ + Ammonium in the cytosol. GMP reductase (EC 1.7.1.7), encoded by Z0114.
- H2O + IMP + NAD+ => H+ + NADH + Xanthosine 5'-phosphate in the cytosol. IMP dehydrogenase (EC 1.1.1.205), encoded by Z3772.
- ATP + L-Glutamine + H2O + Xanthosine 5'-phosphate => AMP + L-Glutamate + GMP + 2 H+ + Diphosphate in the cytosol. GMP synthase (EC 6.3.5.2), encoded by Z3771.

Genes: Z1860, Z5784, Z5583, Z0677, Z0678, Z5855, Z5856, Z4095, Z1294, Z1699, Z3763, Z2901, Z3574, Z0114, Z3771, Z3772, Z2525, Z5066, Z3200, Z5582, Z3762, Z3835

Subsystem: Purine and Pyrimidine Biosynthesis